AGORA2 Staphylococcus aureus M1321: Tryptophan metabolism
Organism: Staphylococcus aureus M1321
9 reactions and 14 genes.

- 2 Acetyl-CoA ⇌ Acetoacetyl-CoA + CoA in the cytosol. Acetyl Coenzyme A C-Acetyltransferase (EC 2.3.1.9), encoded by (U7S_RS08705 or U7S_RS09305 or U7S_RS10320) or (U7S_RS09305 or U7S_RS10320). Rhea 21039; KEGG R00238; MetaNetX MNXR95194.
- chorismate + L-glutamine → anthranilate + L-glutamate + H+ + Pyruvate in the cytosol. anthranilate synthase (EC 4.1.3.27), encoded by 1158487.3.1340_1.peg or 1158487.3.1341_2.peg. MetaNetX MNXR32743.
- anthranilate + 5-Phospho-alpha-D-ribose 1-diphosphate → Diphosphate + N-(5-Phospho-D-ribosyl)anthranilate in the cytosol. anthranilate phosphoribosyltransferase (EC 2.4.2.18), encoded by 1158487.3.1342_5.peg. MetaNetX MNXR68365.
- N-(5-Phospho-D-ribosyl)anthranilate ⇌ 1-(2-Carboxyphenylamino)-1-deoxy-D-ribulose 5-phosphate in the cytosol. phosphoribosylanthranilate isomerase (EC 5.3.1.24), encoded by 1158487.3.1344_6.peg. MetaNetX MNXR4422.
- 1-(2-Carboxyphenylamino)-1-deoxy-D-ribulose 5-phosphate + H+ → C-(3-Indolyl)-glycerol 3-phosphate + CO2 + H2O in the cytosol. indole-3-glycerol-phosphate synthase (EC 4.1.1.48), encoded by 1158487.3.1343_9.peg. MetaNetX MNXR3091.
- C-(3-Indolyl)-glycerol 3-phosphate + L-serine → Glyceraldehyde 3-phosphate + H2O + L-tryptophan in the cytosol. tryptophan synthase (indoleglycerol phosphate) (EC 4.2.1.20), encoded by 1158487.3.1345_11.peg or 1158487.3.1346_10.peg. MetaNetX MNXR7565.
- C-(3-Indolyl)-glycerol 3-phosphate ⇌ Glyceraldehyde 3-phosphate + Indole in the cytosol. (1S,2R)-1-C-(indol-3-yl)glycerol 3-phosphate (EC 4.2.1.20), encoded by U7S_RS14510 and U7S_RS14505. MetaNetX MNXR9546.
- Indole + L-serine → H2O + L-tryptophan in the cytosol. tryptophan synthase (indole) (EC 4.2.1.122, 4.2.1.20), encoded by U7S_RS14510 and U7S_RS14505.
- chorismate + Ammonium → anthranilate + H2O + H+ + Pyruvate in the cytosol. anthranilate synthase 2 (EC 4.1.3.27), encoded by U7S_RS14480 and U7S_RS14485. MetaNetX MNXR81688.

Genes: U7S_RS08705, U7S_RS09305, U7S_RS10320, 1158487.3.1342_5.peg, 1158487.3.1340_1.peg, 1158487.3.1341_2.peg, U7S_RS14480, U7S_RS14485, 1158487.3.1343_9.peg, 1158487.3.1344_6.peg, 1158487.3.1345_11.peg, 1158487.3.1346_10.peg, U7S_RS14510, U7S_RS14505